Phenylalanine, tyrosine and tryptophan biosynthesis in Bifidobacterium longum subsp. infantis (strain ATCC 15697 / DSM 20088 / JCM 1222 / NCTC 11817 / S12)
Subsystem of Path2Models BMID000000142641, a genome-scale metabolic model of Bifidobacterium longum subsp. infantis (strain ATCC 15697 / DSM 20088 / JCM 1222 / NCTC 11817 / S12). It holds 28 reactions and 18 genes.
The model assigns no subsystems; reactions are grouped by the KEGG pathway of their KEGG reaction, so a group may be only a fragment of its pathway. Arrows are two-way because the pipeline did not curate directions.

1. L-serine hydro-lyase [adding 1-C-(indol-3-yl)glycerol 3-phosphate; L-tryptophan and glyceraldehyde-3-phosphate-forming], EC 4.2.1.20
   H2O + D-glyceraldehyde 3-phosphate + L-tryptophan zwitterion ⇌ L-serine + (1S,2R)-1-C-(indol-3-yl)glycerol 3-phosphate(2-)  (intracellular)
   Genes: BLIJ_1414 or BLIJ_1415

2. (1S,2R)-1-C-(indol-3-yl)glycerol 3-phosphate D-glyceraldehyde-3-phosphate-lyase, EC 4.1.2.8, 4.2.1.20
   indole + D-glyceraldehyde 3-phosphate ⇌ (1S,2R)-1-C-(indol-3-yl)glycerol 3-phosphate(2-)  (intracellular)
   Genes: BLIJ_1414

3. L-serine hydro-lyase (adding indole; L-tryptophan-forming), EC 4.2.1.122, 4.2.1.20
   H2O + L-tryptophan zwitterion ⇌ indole + L-serine  (intracellular)
   Genes: BLIJ_1415 or BLIJ_1414

4. L-tyrosine:2-oxoglutarate aminotransferase, EC 2.6.1.1, 2.6.1.5, 2.6.1.57, 2.6.1.9
   2-oxoglutarate + L-tyrosine zwitterion ⇌ 3-(4-hydroxyphenyl)pyruvate + L-glutamate  (intracellular)
   Genes: BLIJ_0495 or BLIJ_1484 or BLIJ_0840

5. Prephenate:NAD+ oxidoreductase(decarboxylating), EC 1.3.1.12, 1.3.1.43, 1.3.1.52
   prephenate + NAD(+) ⇌ NADH(2-) + CO(2) + 3-(4-hydroxyphenyl)pyruvate  (intracellular)
   Genes: BLIJ_0936

6. Prephenate:NADP+ oxidoreductase(decarboxylating), EC 1.3.1.13, 1.3.1.43
   CO(2) + 3-(4-hydroxyphenyl)pyruvate + NADPH ⇌ NADP(+) + prephenate  (intracellular)
   Genes: BLIJ_0936

7. Shikimate:NADP+ 3-oxidoreductase, EC 1.1.1.25, 1.1.1.282
   H(+) + NADPH + 3-Dehydroshikimate ⇌ NADP(+) + shikimate  (intracellular)
   Genes: BLIJ_1108

8. ATP:shikimate 3-phosphotransferase, EC 2.7.1.71
   H(+) + 3-phosphoshikimate + ADP ⇌ ATP + shikimate  (intracellular)
   Genes: BLIJ_1652

9. Shikimate:pyrroloquinoline-quinone 3-oxidoreductase, EC 1.1.5.8, 1.1.99.25
   3-Dehydroshikimate + pyrroloquinoline quinol(3-) ⇌ pyrroloquinoline quinone + shikimate  (intracellular)
   Genes: BLIJ_1108

10. shikimate:NAD+ 3-oxidoreductase, EC 1.1.1.-, 1.1.1.25, 1.1.1.282
   H(+) + NADH(2-) + 3-Dehydroshikimate ⇌ shikimate + NAD(+)  (intracellular)
   Genes: BLIJ_1108

11. L-phenylalanine:NAD+ oxidoreductase (deaminating), EC 1.4.1.20, 1.4.1.9
   H2O + NAD(+) + L-phenylalanine ⇌ H(+) + NADH(2-) + NH4(+) + keto-phenylpyruvate  (intracellular)
   Genes: BLIJ_0495 or BLIJ_0840 or BLIJ_1484

12. chorismate pyruvate-lyase (amino-accepting; anthranilate-forming), EC 4.1.3.27
   H(+) + anthranilate + H2O + pyruvate ⇌ NH4(+) + chorismate(2-)  (intracellular)
   Genes: BLIJ_1089

13. 5-O-(1-Carboxyvinyl)-3-phosphoshikimate phosphate-lyase (chorismate-forming), EC 4.2.3.5
   chorismate(2-) + phosphate ⇌ 5-O-(1-carboxylatovinyl)-3-phosphonatoshikimate  (intracellular)
   Genes: BLIJ_1653

14. Phosphoenolpyruvate:3-phosphoshikimate 5-O-(1-carboxyvinyl)-transferase, EC 2.5.1.19
   3-phosphoshikimate + phosphoenolpyruvate ⇌ 5-O-(1-carboxylatovinyl)-3-phosphonatoshikimate + phosphate  (intracellular)
   Genes: BLIJ_1793

15. Chorismate pyruvate-lyase (amino-accepting), EC 4.1.3.27
   H(+) + anthranilate + pyruvate + L-glutamate ⇌ chorismate(2-) + L-glutamine zwitterion  (intracellular)
   Genes: BLIJ_1089

16. Chorismate pyruvatemutase, EC 5.4.99.5
   chorismate(2-) ⇌ prephenate  (intracellular)
   Genes: BLIJ_0277 or BLIJ_0935

17. prephenate hydro-lyase (decarboxylating; phenylpyruvate-forming), EC 1.3.1.12, 4.2.1.51, 4.2.1.91
   H(+) + prephenate ⇌ CO(2) + H2O + keto-phenylpyruvate  (intracellular)
   Genes: BLIJ_0935

18. L-arogenate hydro-lyase (decarboxylating; L-phenylalanine-forming), EC 4.2.1.51, 4.2.1.91
   H(+) + L-arogenate(1-) ⇌ CO(2) + H2O + L-phenylalanine  (intracellular)
   Genes: BLIJ_0935

19. L-Phenylalanine:2-oxoglutarate aminotransferase, EC 2.6.1.1, 2.6.1.24, 2.6.1.42, 2.6.1.5, 2.6.1.57, 2.6.1.58, 2.6.1.60, 2.6.1.7, 2.6.1.9
   2-oxoglutarate + L-phenylalanine ⇌ keto-phenylpyruvate + L-glutamate  (intracellular)
   Genes: BLIJ_0840 or BLIJ_0495 or BLIJ_1484

20. L-Phenylalanine:oxygen oxidoreductase (deaminating), EC 1.4.3.2
   H2O + dioxygen + L-phenylalanine ⇌ NH4(+) + keto-phenylpyruvate + hydrogen peroxide  (intracellular)
   Genes: BLIJ_0495 or BLIJ_0840 or BLIJ_1484

21. L-Tyrosine:oxygen oxidoreductase (deaminating), EC 1.4.3.2
   H(+) + H2O + dioxygen + L-tyrosine zwitterion ⇌ H(+) + NH4(+) + 3-(4-hydroxyphenyl)pyruvate + hydrogen peroxide  (intracellular)
   Genes: BLIJ_0495 or BLIJ_0840 or BLIJ_1484

22. L-tyrosine:pyruvate aminotransferase, EC 2.6.1.58
   pyruvate + L-tyrosine zwitterion ⇌ 3-(4-hydroxyphenyl)pyruvate + L-alanine zwitterion  (intracellular)
   Genes: BLIJ_0495 or BLIJ_0840 or BLIJ_1484

23. L-phenylalanine:pyruvate aminotransferase, EC 2.6.1.58
   pyruvate + L-phenylalanine ⇌ keto-phenylpyruvate + L-alanine zwitterion  (intracellular)
   Genes: BLIJ_0495 or BLIJ_0840 or BLIJ_1484

24. Phosphoenolpyruvate:D-erythrose-4-phosphate C-(1-carboxyvinyl)transferase (phosphate hydrolysing, 2-carboxy-2-oxoethyl-forming), EC 2.5.1.54, 4.1.2.15
   H2O + D-erythrose 4-phosphate(2-) + phosphoenolpyruvate ⇌ 7-phospho-2-dehydro-3-deoxy-D-arabino-heptonate + phosphate  (intracellular)
   Genes: BLIJ_0364 or BLIJ_0365

25. 2-Dehydro-3-deoxy-D-arabino-heptonate 7-phosphate phosphate-lyase (cyclyzing), EC 4.2.3.4, 4.6.1.3
   (-)-3-dehydroquinate + phosphate ⇌ 7-phospho-2-dehydro-3-deoxy-D-arabino-heptonate  (intracellular)
   Genes: BLIJ_1652

26. N-(5-Phospho-D-ribosyl)anthranilate:pyrophosphate phosphoribosyl-transferase, EC 2.4.2.18
   anthranilate + 5-phosphoribosyl diphosphate ⇌ diphosphate(3-) + N-(5-phosphonato-beta-D-ribosyl)anthranilate  (intracellular)
   Genes: BLIJ_0971

27. N-(5-Phospho-beta-D-ribosyl)anthranilate ketol-isomerase, EC 5.3.1.24
   N-(5-phosphonato-beta-D-ribosyl)anthranilate ⇌ 1-(2-carboxylatophenylamino)-1-deoxy-D-ribulose 5-phosphate(3-)  (intracellular)
   Genes: BLIJ_0844

28. 3-Dehydroquinate hydro-lyase, EC 4.2.1.10
   H2O + 3-Dehydroshikimate ⇌ (-)-3-dehydroquinate  (intracellular)
   Genes: BLIJ_1651